Inositol phosphate metabolism in Listeria monocytogenes EGD-e
Subsystem of KBase model GCF_000196035.1, a genome-scale metabolic model of Listeria monocytogenes EGD-e. It holds 5 reactions and 4 genes.
The model file names no subsystems; reactions are grouped by the subsystem or pathway that their identifiers have in BiGG, VMH, KEGG or MetaCyc, so a group may be only a fragment of its pathway.

1. 1D-myo-Inositol 1-phosphate phosphohydrolase (rxn00881_c0), EC 3.1.3.25
   H2O + Inositol 1-phosphate => Phosphate + L-Inositol  (cytosol)
   Genes: lmo1066
   KEGG R01185

2. 1D-myo-Inositol 4-phosphate phosphohydrolase (rxn00882_c0), EC 3.1.3.25
   H2O + Inositol 4-phosphate => Phosphate + L-Inositol  (cytosol)
   Genes: lmo1066
   KEGG R01186

3. 2,4,6/3,5-Pentahydroxycyclohexanone hydro-lyase (rxn02007_c0), EC 4.2.1.44
   2-Inosose => H2O + DKDI  (cytosol)
   Genes: lmo2162
   KEGG R02782

4. 3D-(3,5/4)-Trihydroxycyclohexane-1,2-dione acylhydrolase (decyclizing) (rxn12147_c0), EC 3.7.1.-, 3.7.1.22
   H2O + DKDI => H+ + 5-Deoxy glucuronic acid  (cytosol)
   Genes: lmo0386
   KEGG R08603

5. 5-Deoxy-glucuranate isomerase (rxn12146_c0), EC 5.3.1.-
   5-Deoxy glucuronic acid <=> DKH  (cytosol)
   Genes: lmo0384
   KEGG R08503

Genes: lmo1066, lmo0384, lmo2162, lmo0386